One subsystem of Model Exported from COBRA Toolbox (emilpaulitz/PCM), a genome-scale metabolic model of an organism or community that the file does not name: 155 reactions and 2 genes (part 2 of 2).

80. phytyl ester synthase, EC 2.3.1.-
   [FA0705] CoA 16:2(7Z,10Z) [(7Z,10Z)-Hexadecadienoyl-CoA] [chloroplastMembrane] + [GL0201] DG(16:0/18:3(9Z,12Z,15Z)), eukaryotic [chloroplastMembrane] → CoA [chloroplast] + [GL0301] TG(16:0_16:2(7Z,10Z)_18:3(9Z,12Z,15Z)) [plastoglobuli]
   Genes: ATSus_1_1G49760 or ATSus_1_3G35930

81. phytyl ester synthase, EC 2.3.1.-
   [FA0705] CoA 16:2(7Z,10Z) [(7Z,10Z)-Hexadecadienoyl-CoA] [chloroplastMembrane] + [GL0201] DG(18:1(9Z)/16:2(7Z,10Z)), prokaryotic [chloroplastMembrane] → CoA [chloroplast] + [GL0301] TG(16:2(7Z,10Z)_16:2(7Z,10Z)_18:1(9Z)) [plastoglobuli]
   Genes: ATSus_1_1G49760 or ATSus_1_3G35930

82. phytyl ester synthase, EC 2.3.1.-
   [FA0705] CoA 16:2(7Z,10Z) [(7Z,10Z)-Hexadecadienoyl-CoA] [chloroplastMembrane] + [GL0201] DG(18:2(9Z,12Z)/16:1(7Z)), prokaryotic [chloroplastMembrane] → CoA [chloroplast] + [GL0301] TG(16:1(7Z)_16:2(7Z,10Z)_18:2(9Z,12Z)) [plastoglobuli]
   Genes: ATSus_1_1G49760 or ATSus_1_3G35930

83. phytyl ester synthase, EC 2.3.1.-
   [FA0706] 16:0-acp [Hexadecanoyl-[acyl-carrier-protein]] [chloroplast] + [GL0201] DG(16:2(7Z,10Z)/16:2(7Z,10Z)) [chloroplastMembrane] → holo-[acyl-carrier-protein] [chloroplast] + [GL0301] TG(16:2(7Z,10Z)/16:2(7Z,10Z)/16:0) [plastoglobuli]
   Genes: ATSus_1_1G49760 or ATSus_1_3G35930

84. phytyl ester synthase, EC 2.3.1.-
   [FA0705] CoA 16:2(7Z,10Z) [(7Z,10Z)-Hexadecadienoyl-CoA] [chloroplastMembrane] + [GL0201] DG(18:2(9Z,12Z)/16:2(7Z,10Z)), prokaryotic [chloroplastMembrane] → CoA [chloroplast] + [GL0301] TG(16:2(7Z,10Z)_16:2(7Z,10Z)_18:2(9Z,12Z)) [plastoglobuli]
   Genes: ATSus_1_1G49760 or ATSus_1_3G35930

85. phytyl ester synthase, EC 2.3.1.-
   [FA0705] CoA 16:2(7Z,10Z) [(7Z,10Z)-Hexadecadienoyl-CoA] [chloroplastMembrane] + [GL0201] DG(18:2(9Z,12Z)/16:3(7Z,10Z,13Z)), prokaryotic [chloroplastMembrane] → CoA [chloroplast] + [GL0301] TG(16:2(7Z,10Z)_16:3(7Z,10Z,13Z)_18:2(9Z,12Z)) [plastoglobuli]
   Genes: ATSus_1_1G49760 or ATSus_1_3G35930

86. phytyl ester synthase, EC 2.3.1.-
   [FA0705] CoA 16:2(7Z,10Z) [(7Z,10Z)-Hexadecadienoyl-CoA] [chloroplastMembrane] + [GL0201] DG(18:3(9Z,12Z,15Z)/16:2(7Z,10Z)), prokaryotic [chloroplastMembrane] → CoA [chloroplast] + [GL0301] TG(16:2(7Z,10Z)_16:2(7Z,10Z)_18:3(9Z,12Z,15Z)) [plastoglobuli]
   Genes: ATSus_1_1G49760 or ATSus_1_3G35930

87. phytyl ester synthase, EC 2.3.1.-
   [FA0705] CoA 16:2(7Z,10Z) [(7Z,10Z)-Hexadecadienoyl-CoA] [chloroplastMembrane] + [GL0201] DG(18:3(9Z,12Z,15Z)/16:3(7Z,10Z,13Z)), prokaryotic [chloroplastMembrane] → CoA [chloroplast] + [GL0301] TG(16:2(7Z,10Z)_16:3(7Z,10Z,13Z)_18:3(9Z,12Z,15Z)) [plastoglobuli]
   Genes: ATSus_1_1G49760 or ATSus_1_3G35930

88. phytyl ester synthase, EC 2.3.1.-
   [FA0705] CoA 16:2(7Z,10Z) [(7Z,10Z)-Hexadecadienoyl-CoA] [chloroplastMembrane] + [GL0201] DG(18:1(9Z)_18:2(9Z,12Z)) [chloroplastMembrane] → CoA [chloroplast] + [GL0301] TG(16:2(7Z,10Z)_18:1(9Z)_18:2(9Z,12Z)) [plastoglobuli]
   Genes: ATSus_1_1G49760 or ATSus_1_3G35930

89. phytyl ester synthase, EC 2.3.1.-
   [FA0705] CoA 16:2(7Z,10Z) [(7Z,10Z)-Hexadecadienoyl-CoA] [chloroplastMembrane] + [GL0201] DG(18:2(9Z,12Z)/18:2(9Z,12Z)) [chloroplastMembrane] → CoA [chloroplast] + [GL0301] TG(16:2(7Z,10Z)_18:2(9Z,12Z)_18:2(9Z,12Z)) [plastoglobuli]
   Genes: ATSus_1_1G49760 or ATSus_1_3G35930

90. phytyl ester synthase, EC 2.3.1.-
   [FA0705] CoA 16:2(7Z,10Z) [(7Z,10Z)-Hexadecadienoyl-CoA] [chloroplastMembrane] + [GL0201] DG(18:2(9Z,12Z)_18:3(9Z,12Z,15Z)) [chloroplastMembrane] → CoA [chloroplast] + [GL0301] TG(16:2(7Z,10Z)_18:2(9Z,12Z)_18:3(9Z,12Z,15Z)) [plastoglobuli]
   Genes: ATSus_1_1G49760 or ATSus_1_3G35930

91. phytyl ester synthase, EC 2.3.1.-
   [FA0705] CoA 16:3(7Z,10Z,13Z) [(7Z,10Z,13Z)-Hexadecatrienoyl-CoA] [chloroplastMembrane] + [GL0201] DG(16:1(7Z)_16:0) [chloroplastMembrane] → CoA [chloroplast] + [GL0301] TG(16:1(7Z)/16:0/16:3(7Z,10Z,13Z)) [plastoglobuli]
   Genes: ATSus_1_1G49760 or ATSus_1_3G35930

92. phytyl ester synthase, EC 2.3.1.-
   [FA0705] CoA 16:3(7Z,10Z,13Z) [(7Z,10Z,13Z)-Hexadecatrienoyl-CoA] [chloroplastMembrane] + [GL0201] DG(16:1(7Z)/16:1(7Z)) [chloroplastMembrane] → CoA [chloroplast] + [GL0301] TG(16:1(7Z)/16:1(7Z)/16:3(7Z,10Z,13Z)) [plastoglobuli]
   Genes: ATSus_1_1G49760 or ATSus_1_3G35930

93. phytyl ester synthase, EC 2.3.1.-
   [FA0705] CoA 16:3(7Z,10Z,13Z) [(7Z,10Z,13Z)-Hexadecatrienoyl-CoA] [chloroplastMembrane] + [GL0201] DG(16:1(7Z)_16:2(7Z,10Z)) [chloroplastMembrane] → CoA [chloroplast] + [GL0301] TG(16:1(7Z)_16:2(7Z,10Z)_16:3(7Z,10Z,13Z)) [plastoglobuli]
   Genes: ATSus_1_1G49760 or ATSus_1_3G35930

94. phytyl ester synthase, EC 2.3.1.-
   [FA0705] CoA 16:3(7Z,10Z,13Z) [(7Z,10Z,13Z)-Hexadecatrienoyl-CoA] [chloroplastMembrane] + [GL0201] DG(16:2(7Z,10Z)/16:2(7Z,10Z)) [chloroplastMembrane] → CoA [chloroplast] + [GL0301] TG(16:2(7Z,10Z)_16:2(7Z,10Z)_16:3(7Z,10Z,13Z)) [plastoglobuli]
   Genes: ATSus_1_1G49760 or ATSus_1_3G35930

95. phytyl ester synthase, EC 2.3.1.-
   [FA0705] CoA 16:3(7Z,10Z,13Z) [(7Z,10Z,13Z)-Hexadecatrienoyl-CoA] [chloroplastMembrane] + [GL0201] DG(18:1(9Z)/16:0), prokaryotic [chloroplastMembrane] → CoA [chloroplast] + [GL0301] TG(18:1(9Z)/16:0/16:3(7Z,10Z,13Z)) [plastoglobuli]
   Genes: ATSus_1_1G49760 or ATSus_1_3G35930

96. phytyl ester synthase, EC 2.3.1.-
   [FA0705] CoA 16:3(7Z,10Z,13Z) [(7Z,10Z,13Z)-Hexadecatrienoyl-CoA] [chloroplastMembrane] + [GL0201] DG(18:1(9Z)/16:1(7Z)), prokaryotic [chloroplastMembrane] → CoA [chloroplast] + [GL0301] TG(18:1(9Z)/16:1(7Z)/16:3(7Z,10Z,13Z)) [plastoglobuli]
   Genes: ATSus_1_1G49760 or ATSus_1_3G35930

97. phytyl ester synthase, EC 2.3.1.-
   [FA0705] CoA 16:3(7Z,10Z,13Z) [(7Z,10Z,13Z)-Hexadecatrienoyl-CoA] [chloroplastMembrane] + [GL0201] DG(16:0/18:3(9Z,12Z,15Z)), eukaryotic [chloroplastMembrane] → CoA [chloroplast] + [GL0301] TG(16:0_16:3(7Z,10Z,13Z)_18:3(9Z,12Z,15Z)) [plastoglobuli]
   Genes: ATSus_1_1G49760 or ATSus_1_3G35930

98. phytyl ester synthase, EC 2.3.1.-
   [FA0705] CoA 16:3(7Z,10Z,13Z) [(7Z,10Z,13Z)-Hexadecatrienoyl-CoA] [chloroplastMembrane] + [GL0201] DG(18:1(9Z)/16:2(7Z,10Z)), prokaryotic [chloroplastMembrane] → CoA [chloroplast] + [GL0301] TG(16:2(7Z,10Z)_16:3(7Z,10Z,13Z)_18:1(9Z)) [plastoglobuli]
   Genes: ATSus_1_1G49760 or ATSus_1_3G35930

99. phytyl ester synthase, EC 2.3.1.-
   [FA0705] CoA 16:3(7Z,10Z,13Z) [(7Z,10Z,13Z)-Hexadecatrienoyl-CoA] [chloroplastMembrane] + [GL0201] DG(18:2(9Z,12Z)/16:1(7Z)), prokaryotic [chloroplastMembrane] → CoA [chloroplast] + [GL0301] TG(16:1(7Z)_16:3(7Z,10Z,13Z)_18:2(9Z,12Z)) [plastoglobuli]
   Genes: ATSus_1_1G49760 or ATSus_1_3G35930

100. phytyl ester synthase, EC 2.3.1.-
   [FA0705] CoA 16:3(7Z,10Z,13Z) [(7Z,10Z,13Z)-Hexadecatrienoyl-CoA] [chloroplastMembrane] + [GL0201] DG(18:2(9Z,12Z)/16:2(7Z,10Z)), prokaryotic [chloroplastMembrane] → CoA [chloroplast] + [GL0301] TG(16:2(7Z,10Z)_16:3(7Z,10Z,13Z)_18:2(9Z,12Z)) [plastoglobuli]
   Genes: ATSus_1_1G49760 or ATSus_1_3G35930

101. phytyl ester synthase, EC 2.3.1.-
   [FA0706] 16:0-acp [Hexadecanoyl-[acyl-carrier-protein]] [chloroplast] + [GL0201] DG(18:1(9Z)/16:0), prokaryotic [chloroplastMembrane] → holo-[acyl-carrier-protein] [chloroplast] + [GL0301] TG(16:0_16:0_18:1(9Z)) [plastoglobuli]
   Genes: ATSus_1_1G49760 or ATSus_1_3G35930

102. phytyl ester synthase, EC 2.3.1.-
   [FA0705] CoA 16:3(7Z,10Z,13Z) [(7Z,10Z,13Z)-Hexadecatrienoyl-CoA] [chloroplastMembrane] + [GL0201] DG(18:2(9Z,12Z)/16:3(7Z,10Z,13Z)), prokaryotic [chloroplastMembrane] → CoA [chloroplast] + [GL0301] TG(18:2(9Z,12Z)/16:3(7Z,10Z,13Z)/16:3(7Z,10Z,13Z)) [plastoglobuli]
   Genes: ATSus_1_1G49760 or ATSus_1_3G35930

103. phytyl ester synthase, EC 2.3.1.-
   [FA0705] CoA 16:3(7Z,10Z,13Z) [(7Z,10Z,13Z)-Hexadecatrienoyl-CoA] [chloroplastMembrane] + [GL0201] DG(18:3(9Z,12Z,15Z)/16:2(7Z,10Z)), prokaryotic [chloroplastMembrane] → CoA [chloroplast] + [GL0301] TG(16:2(7Z,10Z)_16:3(7Z,10Z,13Z)_18:3(9Z,12Z,15Z)) [plastoglobuli]
   Genes: ATSus_1_1G49760 or ATSus_1_3G35930

104. phytyl ester synthase, EC 2.3.1.-
   [FA0705] CoA 16:3(7Z,10Z,13Z) [(7Z,10Z,13Z)-Hexadecatrienoyl-CoA] [chloroplastMembrane] + [GL0201] DG(18:3(9Z,12Z,15Z)/16:3(7Z,10Z,13Z)), prokaryotic [chloroplastMembrane] → CoA [chloroplast] + [GL0301] TG(18:3(9Z,12Z,15Z)/16:3(7Z,10Z,13Z)/16:3(7Z,10Z,13Z)) [plastoglobuli]
   Genes: ATSus_1_1G49760 or ATSus_1_3G35930

105. phytyl ester synthase, EC 2.3.1.-
   [FA0705] CoA 16:3(7Z,10Z,13Z) [(7Z,10Z,13Z)-Hexadecatrienoyl-CoA] [chloroplastMembrane] + [GL0201] DG(18:1(9Z)_18:2(9Z,12Z)) [chloroplastMembrane] → CoA [chloroplast] + [GL0301] TG(16:3(7Z,10Z,13Z)_18:1(9Z)_18:2(9Z,12Z)) [plastoglobuli]
   Genes: ATSus_1_1G49760 or ATSus_1_3G35930

106. phytyl ester synthase, EC 2.3.1.-
   [FA0705] CoA 16:3(7Z,10Z,13Z) [(7Z,10Z,13Z)-Hexadecatrienoyl-CoA] [chloroplastMembrane] + [GL0201] DG(18:2(9Z,12Z)/18:2(9Z,12Z)) [chloroplastMembrane] → CoA [chloroplast] + [GL0301] TG(16:3(7Z,10Z,13Z)_18:2(9Z,12Z)_18:2(9Z,12Z)) [plastoglobuli]
   Genes: ATSus_1_1G49760 or ATSus_1_3G35930

107. phytyl ester synthase, EC 2.3.1.-
   [FA0705] CoA 16:3(7Z,10Z,13Z) [(7Z,10Z,13Z)-Hexadecatrienoyl-CoA] [chloroplastMembrane] + [GL0201] DG(18:2(9Z,12Z)_18:3(9Z,12Z,15Z)) [chloroplastMembrane] → CoA [chloroplast] + [GL0301] TG(16:3(7Z,10Z,13Z)_18:2(9Z,12Z)_18:3(9Z,12Z,15Z)) [plastoglobuli]
   Genes: ATSus_1_1G49760 or ATSus_1_3G35930

108. phytyl ester synthase, EC 2.3.1.-
   [FA0706] 18:0-acp [Stearoyl-(acyl-carrier-protein)] [chloroplast] + [GL0201] DG(16:1(7Z)_16:0) [chloroplastMembrane] → holo-[acyl-carrier-protein] [chloroplast] + [GL0301] TG(16:1(7Z)/16:0/18:0) [plastoglobuli]
   Genes: ATSus_1_1G49760 or ATSus_1_3G35930

109. phytyl ester synthase, EC 2.3.1.-
   [FA0706] 18:0-acp [Stearoyl-(acyl-carrier-protein)] [chloroplast] + [GL0201] DG(16:1(7Z)/16:1(7Z)) [chloroplastMembrane] → holo-[acyl-carrier-protein] [chloroplast] + [GL0301] TG(16:1(7Z)/16:1(7Z)/18:0) [plastoglobuli]
   Genes: ATSus_1_1G49760 or ATSus_1_3G35930

110. phytyl ester synthase, EC 2.3.1.-
   [FA0706] 16:0-acp [Hexadecanoyl-[acyl-carrier-protein]] [chloroplast] + [GL0201] DG(18:1(9Z)/16:1(7Z)), prokaryotic [chloroplastMembrane] → holo-[acyl-carrier-protein] [chloroplast] + [GL0301] TG(16:0_16:1(7Z)_18:1(9Z)) [plastoglobuli]
   Genes: ATSus_1_1G49760 or ATSus_1_3G35930

111. phytyl ester synthase, EC 2.3.1.-
   [FA0706] 18:0-acp [Stearoyl-(acyl-carrier-protein)] [chloroplast] + [GL0201] DG(16:1(7Z)_16:2(7Z,10Z)) [chloroplastMembrane] → holo-[acyl-carrier-protein] [chloroplast] + [GL0301] TG(16:1(7Z)/16:2(7Z,10Z)/18:0) [plastoglobuli]
   Genes: ATSus_1_1G49760 or ATSus_1_3G35930

112. phytyl ester synthase, EC 2.3.1.-
   [FA0706] 18:0-acp [Stearoyl-(acyl-carrier-protein)] [chloroplast] + [GL0201] DG(16:2(7Z,10Z)/16:2(7Z,10Z)) [chloroplastMembrane] → holo-[acyl-carrier-protein] [chloroplast] + [GL0301] TG(16:2(7Z,10Z)/16:2(7Z,10Z)/18:0) [plastoglobuli]
   Genes: ATSus_1_1G49760 or ATSus_1_3G35930

113. phytyl ester synthase, EC 2.3.1.-
   [FA0706] 18:0-acp [Stearoyl-(acyl-carrier-protein)] [chloroplast] + [GL0201] DG(18:1(9Z)/16:0), prokaryotic [chloroplastMembrane] → holo-[acyl-carrier-protein] [chloroplast] + [GL0301] TG(18:1(9Z)/16:0/18:0) [plastoglobuli]
   Genes: ATSus_1_1G49760 or ATSus_1_3G35930

114. phytyl ester synthase, EC 2.3.1.-
   [FA0706] 18:0-acp [Stearoyl-(acyl-carrier-protein)] [chloroplast] + [GL0201] DG(18:1(9Z)/16:1(7Z)), prokaryotic [chloroplastMembrane] → holo-[acyl-carrier-protein] [chloroplast] + [GL0301] TG(18:1(9Z)/16:1(7Z)/18:0) [plastoglobuli]
   Genes: ATSus_1_1G49760 or ATSus_1_3G35930

115. phytyl ester synthase, EC 2.3.1.-
   [FA0706] 18:0-acp [Stearoyl-(acyl-carrier-protein)] [chloroplast] + [GL0201] DG(16:0/18:3(9Z,12Z,15Z)), eukaryotic [chloroplastMembrane] → holo-[acyl-carrier-protein] [chloroplast] + [GL0301] TG(16:0/18:3(9Z,12Z,15Z)/18:0) [plastoglobuli]
   Genes: ATSus_1_1G49760 or ATSus_1_3G35930

116. phytyl ester synthase, EC 2.3.1.-
   [FA0706] 18:0-acp [Stearoyl-(acyl-carrier-protein)] [chloroplast] + [GL0201] DG(18:1(9Z)/16:2(7Z,10Z)), prokaryotic [chloroplastMembrane] → holo-[acyl-carrier-protein] [chloroplast] + [GL0301] TG(18:1(9Z)/16:2(7Z,10Z)/18:0) [plastoglobuli]
   Genes: ATSus_1_1G49760 or ATSus_1_3G35930

117. phytyl ester synthase, EC 2.3.1.-
   [FA0706] 18:0-acp [Stearoyl-(acyl-carrier-protein)] [chloroplast] + [GL0201] DG(18:2(9Z,12Z)/16:1(7Z)), prokaryotic [chloroplastMembrane] → holo-[acyl-carrier-protein] [chloroplast] + [GL0301] TG(18:2(9Z,12Z)/16:1(7Z)/18:0) [plastoglobuli]
   Genes: ATSus_1_1G49760 or ATSus_1_3G35930

118. phytyl ester synthase, EC 2.3.1.-
   [FA0706] 18:0-acp [Stearoyl-(acyl-carrier-protein)] [chloroplast] + [GL0201] DG(18:2(9Z,12Z)/16:2(7Z,10Z)), prokaryotic [chloroplastMembrane] → holo-[acyl-carrier-protein] [chloroplast] + [GL0301] TG(18:2(9Z,12Z)/16:2(7Z,10Z)/18:0) [plastoglobuli]
   Genes: ATSus_1_1G49760 or ATSus_1_3G35930

119. phytyl ester synthase, EC 2.3.1.-
   [FA0706] 18:0-acp [Stearoyl-(acyl-carrier-protein)] [chloroplast] + [GL0201] DG(18:2(9Z,12Z)/16:3(7Z,10Z,13Z)), prokaryotic [chloroplastMembrane] → holo-[acyl-carrier-protein] [chloroplast] + [GL0301] TG(18:2(9Z,12Z)/16:3(7Z,10Z,13Z)/18:0) [plastoglobuli]
   Genes: ATSus_1_1G49760 or ATSus_1_3G35930

120. phytyl ester synthase, EC 2.3.1.-
   [FA0706] 16:0-acp [Hexadecanoyl-[acyl-carrier-protein]] [chloroplast] + [GL0201] DG(16:0/18:3(9Z,12Z,15Z)), eukaryotic [chloroplastMembrane] → holo-[acyl-carrier-protein] [chloroplast] + [GL0301] TG(16:0_16:0_18:3(9Z,12Z,15Z)) [plastoglobuli]
   Genes: ATSus_1_1G49760 or ATSus_1_3G35930

121. phytyl ester synthase, EC 2.3.1.-
   [FA0706] 18:0-acp [Stearoyl-(acyl-carrier-protein)] [chloroplast] + [GL0201] DG(18:3(9Z,12Z,15Z)/16:2(7Z,10Z)), prokaryotic [chloroplastMembrane] → holo-[acyl-carrier-protein] [chloroplast] + [GL0301] TG(18:3(9Z,12Z,15Z)/16:2(7Z,10Z)/18:0) [plastoglobuli]
   Genes: ATSus_1_1G49760 or ATSus_1_3G35930

122. phytyl ester synthase, EC 2.3.1.-
   [FA0706] 18:0-acp [Stearoyl-(acyl-carrier-protein)] [chloroplast] + [GL0201] DG(18:3(9Z,12Z,15Z)/16:3(7Z,10Z,13Z)), prokaryotic [chloroplastMembrane] → holo-[acyl-carrier-protein] [chloroplast] + [GL0301] TG(18:3(9Z,12Z,15Z)/16:3(7Z,10Z,13Z)/18:0) [plastoglobuli]
   Genes: ATSus_1_1G49760 or ATSus_1_3G35930

123. phytyl ester synthase, EC 2.3.1.-
   [FA0706] 18:0-acp [Stearoyl-(acyl-carrier-protein)] [chloroplast] + [GL0201] DG(18:1(9Z)_18:2(9Z,12Z)) [chloroplastMembrane] → holo-[acyl-carrier-protein] [chloroplast] + [GL0301] TG(18:1(9Z)/18:2(9Z,12Z)/18:0) [plastoglobuli]
   Genes: ATSus_1_1G49760 or ATSus_1_3G35930

124. phytyl ester synthase, EC 2.3.1.-
   [FA0706] 18:0-acp [Stearoyl-(acyl-carrier-protein)] [chloroplast] + [GL0201] DG(18:2(9Z,12Z)/18:2(9Z,12Z)) [chloroplastMembrane] → holo-[acyl-carrier-protein] [chloroplast] + [GL0301] TG(18:2(9Z,12Z)/18:2(9Z,12Z)/18:0) [plastoglobuli]
   Genes: ATSus_1_1G49760 or ATSus_1_3G35930

125. phytyl ester synthase, EC 2.3.1.-
   [FA0706] 18:0-acp [Stearoyl-(acyl-carrier-protein)] [chloroplast] + [GL0201] DG(18:2(9Z,12Z)_18:3(9Z,12Z,15Z)) [chloroplastMembrane] → holo-[acyl-carrier-protein] [chloroplast] + [GL0301] TG(18:2(9Z,12Z)/18:3(9Z,12Z,15Z)/18:0) [plastoglobuli]
   Genes: ATSus_1_1G49760 or ATSus_1_3G35930

126. phytyl ester synthase, EC 2.3.1.-
   [FA0706] 18:1(9Z)-acp [Oleoyl-(acyl-carrier-protein)] [chloroplast] + [GL0201] DG(16:1(7Z)_16:0) [chloroplastMembrane] → holo-[acyl-carrier-protein] [chloroplast] + [GL0301] TG(16:0_16:1(7Z)_18:1(9Z)) [plastoglobuli]
   Genes: ATSus_1_1G49760 or ATSus_1_3G35930

127. phytyl ester synthase, EC 2.3.1.-
   [FA0706] 18:1(9Z)-acp [Oleoyl-(acyl-carrier-protein)] [chloroplast] + [GL0201] DG(16:1(7Z)/16:1(7Z)) [chloroplastMembrane] → holo-[acyl-carrier-protein] [chloroplast] + [GL0301] TG(16:1(7Z)_16:1(7Z)_18:1(9Z)) [plastoglobuli]
   Genes: ATSus_1_1G49760 or ATSus_1_3G35930

128. phytyl ester synthase, EC 2.3.1.-
   [FA0706] 18:1(9Z)-acp [Oleoyl-(acyl-carrier-protein)] [chloroplast] + [GL0201] DG(16:1(7Z)_16:2(7Z,10Z)) [chloroplastMembrane] → holo-[acyl-carrier-protein] [chloroplast] + [GL0301] TG(16:1(7Z)_16:2(7Z,10Z)_18:1(9Z)) [plastoglobuli]
   Genes: ATSus_1_1G49760 or ATSus_1_3G35930

129. galactolipid galactosyltransferase, EC 2.4.1.184
   [GL0501] MGDG(16:1(7Z)/16:2(7Z,10Z)) + [GL0501] MGDG(18:3(9Z,12Z,15Z)/18:3(9Z,12Z,15Z)) → [GL0201] DG(18:3(9Z,12Z,15Z)/18:3(9Z,12Z,15Z)) + [GL0501] DGDG(16:1(7Z)_16:2(7Z,10Z))  (chloroplastMembrane)
   KEGG R04472; MetaNetX MNXR148753

130. phytyl ester synthase, EC 2.3.1.-
   [FA0706] 18:1(9Z)-acp [Oleoyl-(acyl-carrier-protein)] [chloroplast] + [GL0201] DG(18:3(9Z,12Z,15Z)/18:3(9Z,12Z,15Z)) [chloroplastMembrane] → holo-[acyl-carrier-protein] [chloroplast] + [GL0301] TG(18:3(9Z,12Z,15Z)/18:3(9Z,12Z,15Z)/18:1(9Z)) [plastoglobuli]
   Genes: ATSus_1_1G49760 or ATSus_1_3G35930

131. phytyl ester synthase, EC 2.3.1.-
   [FA0705] CoA 18:2(9Z,12Z) [Linoleoyl-CoA] [chloroplastMembrane] + [GL0201] DG(18:3(9Z,12Z,15Z)/18:3(9Z,12Z,15Z)) [chloroplastMembrane] → CoA [chloroplast] + [GL0301] TG(18:2(9Z,12Z)_18:3(9Z,12Z,15Z)_18:3(9Z,12Z,15Z)) [plastoglobuli]
   Genes: ATSus_1_1G49760 or ATSus_1_3G35930

132. phytyl ester synthase, EC 2.3.1.-
   [FA0705] CoA 18:3(9Z,12Z,15Z) [Linolenoyl-CoA] [chloroplastMembrane] + [GL0201] DG(18:3(9Z,12Z,15Z)/18:3(9Z,12Z,15Z)) [chloroplastMembrane] → CoA [chloroplast] + [GL0301] TG(18:3(9Z,12Z,15Z)/18:3(9Z,12Z,15Z)/18:3(9Z,12Z,15Z)) [plastoglobuli]
   Genes: ATSus_1_1G49760 or ATSus_1_3G35930

133. phytyl ester synthase, EC 2.3.1.-
   [FA0706] 16:0-acp [Hexadecanoyl-[acyl-carrier-protein]] [chloroplast] + [GL0201] DG(18:3(9Z,12Z,15Z)/18:3(9Z,12Z,15Z)) [chloroplastMembrane] → holo-[acyl-carrier-protein] [chloroplast] + [GL0301] TG(16:0_18:3(9Z,12Z,15Z)_18:3(9Z,12Z,15Z)) [plastoglobuli]
   Genes: ATSus_1_1G49760 or ATSus_1_3G35930

134. phytyl ester synthase, EC 2.3.1.-
   [FA0705] CoA 16:1(7Z) [cis-hexadec-7-enoyl-CoA] [chloroplastMembrane] + [GL0201] DG(18:3(9Z,12Z,15Z)/18:3(9Z,12Z,15Z)) [chloroplastMembrane] → CoA [chloroplast] + [GL0301] TG(18:3(9Z,12Z,15Z)/18:3(9Z,12Z,15Z)/16:1(7Z)) [plastoglobuli]
   Genes: ATSus_1_1G49760 or ATSus_1_3G35930

135. phytyl ester synthase, EC 2.3.1.-
   [FA0705] CoA 16:2(7Z,10Z) [(7Z,10Z)-Hexadecadienoyl-CoA] [chloroplastMembrane] + [GL0201] DG(18:3(9Z,12Z,15Z)/18:3(9Z,12Z,15Z)) [chloroplastMembrane] → CoA [chloroplast] + [GL0301] TG(16:2(7Z,10Z)_18:3(9Z,12Z,15Z)_18:3(9Z,12Z,15Z)) [plastoglobuli]
   Genes: ATSus_1_1G49760 or ATSus_1_3G35930

136. phytyl ester synthase, EC 2.3.1.-
   [FA0705] CoA 16:3(7Z,10Z,13Z) [(7Z,10Z,13Z)-Hexadecatrienoyl-CoA] [chloroplastMembrane] + [GL0201] DG(18:3(9Z,12Z,15Z)/18:3(9Z,12Z,15Z)) [chloroplastMembrane] → CoA [chloroplast] + [GL0301] TG(16:3(7Z,10Z,13Z)_18:3(9Z,12Z,15Z)_18:3(9Z,12Z,15Z)) [plastoglobuli]
   Genes: ATSus_1_1G49760 or ATSus_1_3G35930

137. phytyl ester synthase, EC 2.3.1.-
   [FA0706] 18:0-acp [Stearoyl-(acyl-carrier-protein)] [chloroplast] + [GL0201] DG(18:3(9Z,12Z,15Z)/18:3(9Z,12Z,15Z)) [chloroplastMembrane] → holo-[acyl-carrier-protein] [chloroplast] + [GL0301] TG(18:3(9Z,12Z,15Z)/18:3(9Z,12Z,15Z)/18:0) [plastoglobuli]
   Genes: ATSus_1_1G49760 or ATSus_1_3G35930

138. galactolipid galactosyltransferase, EC 2.4.1.184
   [GL0501] MGDG(16:2(7Z,10Z)/16:3(7Z,10Z,13Z)) + [GL0501] MGDG(18:2(9Z,12Z)_18:3(9Z,12Z,15Z)) → [GL0201] DG(16:2(7Z,10Z)/16:3(7Z,10Z,13Z)) + [GL0501] DGDG(18:2(9Z,12Z)_18:3(9Z,12Z,15Z))  (chloroplastMembrane)
   KEGG R04472; MetaNetX MNXR148753

139. phytyl ester synthase, EC 2.3.1.-
   [FA0706] 18:1(9Z)-acp [Oleoyl-(acyl-carrier-protein)] [chloroplast] + [GL0201] DG(16:2(7Z,10Z)/16:3(7Z,10Z,13Z)) [chloroplastMembrane] → holo-[acyl-carrier-protein] [chloroplast] + [GL0301] TG(16:2(7Z,10Z)_16:3(7Z,10Z,13Z)_18:1(9Z)) [plastoglobuli]
   Genes: ATSus_1_1G49760 or ATSus_1_3G35930

140. phytyl ester synthase, EC 2.3.1.-
   [FA0705] CoA 18:2(9Z,12Z) [Linoleoyl-CoA] [chloroplastMembrane] + [GL0201] DG(16:2(7Z,10Z)/16:3(7Z,10Z,13Z)) [chloroplastMembrane] → CoA [chloroplast] + [GL0301] TG(16:2(7Z,10Z)_16:3(7Z,10Z,13Z)_18:2(9Z,12Z)) [plastoglobuli]
   Genes: ATSus_1_1G49760 or ATSus_1_3G35930

141. phytyl ester synthase, EC 2.3.1.-
   [FA0705] CoA 18:3(9Z,12Z,15Z) [Linolenoyl-CoA] [chloroplastMembrane] + [GL0201] DG(16:2(7Z,10Z)/16:3(7Z,10Z,13Z)) [chloroplastMembrane] → CoA [chloroplast] + [GL0301] TG(16:2(7Z,10Z)_16:3(7Z,10Z,13Z)_18:3(9Z,12Z,15Z)) [plastoglobuli]
   Genes: ATSus_1_1G49760 or ATSus_1_3G35930

142. phytyl ester synthase, EC 2.3.1.-
   [FA0705] CoA 16:1(7Z) [cis-hexadec-7-enoyl-CoA] [chloroplastMembrane] + [GL0201] DG(16:2(7Z,10Z)/16:3(7Z,10Z,13Z)) [chloroplastMembrane] → CoA [chloroplast] + [GL0301] TG(16:1(7Z)_16:2(7Z,10Z)_16:3(7Z,10Z,13Z)) [plastoglobuli]
   Genes: ATSus_1_1G49760 or ATSus_1_3G35930

143. phytyl ester synthase, EC 2.3.1.-
   [FA0705] CoA 16:2(7Z,10Z) [(7Z,10Z)-Hexadecadienoyl-CoA] [chloroplastMembrane] + [GL0201] DG(16:2(7Z,10Z)/16:3(7Z,10Z,13Z)) [chloroplastMembrane] → CoA [chloroplast] + [GL0301] TG(16:2(7Z,10Z)_16:2(7Z,10Z)_16:3(7Z,10Z,13Z)) [plastoglobuli]
   Genes: ATSus_1_1G49760 or ATSus_1_3G35930

144. phytyl ester synthase, EC 2.3.1.-
   [FA0706] 16:0-acp [Hexadecanoyl-[acyl-carrier-protein]] [chloroplast] + [GL0201] DG(16:2(7Z,10Z)/16:3(7Z,10Z,13Z)) [chloroplastMembrane] → holo-[acyl-carrier-protein] [chloroplast] + [GL0301] TG(16:2(7Z,10Z)/16:3(7Z,10Z,13Z)/16:0) [plastoglobuli]
   Genes: ATSus_1_1G49760 or ATSus_1_3G35930

145. phytyl ester synthase, EC 2.3.1.-
   [FA0705] CoA 16:3(7Z,10Z,13Z) [(7Z,10Z,13Z)-Hexadecatrienoyl-CoA] [chloroplastMembrane] + [GL0201] DG(16:2(7Z,10Z)/16:3(7Z,10Z,13Z)) [chloroplastMembrane] → CoA [chloroplast] + [GL0301] TG(16:2(7Z,10Z)/16:3(7Z,10Z,13Z)/16:3(7Z,10Z,13Z)) [plastoglobuli]
   Genes: ATSus_1_1G49760 or ATSus_1_3G35930

146. phytyl ester synthase, EC 2.3.1.-
   [FA0706] 18:0-acp [Stearoyl-(acyl-carrier-protein)] [chloroplast] + [GL0201] DG(16:2(7Z,10Z)/16:3(7Z,10Z,13Z)) [chloroplastMembrane] → holo-[acyl-carrier-protein] [chloroplast] + [GL0301] TG(16:2(7Z,10Z)/16:3(7Z,10Z,13Z)/18:0) [plastoglobuli]
   Genes: ATSus_1_1G49760 or ATSus_1_3G35930

147. galactolipid galactosyltransferase, EC 2.4.1.184
   [GL0501] MGDG(16:0/16:0) + [GL0501] MGDG(18:3(9Z,12Z,15Z)/16:3(7Z,10Z,13Z)), prokaryotic → [GL0201] DG(16:0/16:0) + [GL0501] DGDG(18:3(9Z,12Z,15Z)/16:3(7Z,10Z,13Z)), prokaryotic  (chloroplastMembrane)
   KEGG R04472; MetaNetX MNXR148753

148. phytyl ester synthase, EC 2.3.1.-
   [FA0706] 16:0-acp [Hexadecanoyl-[acyl-carrier-protein]] [chloroplast] + [GL0201] DG(16:0/16:0) [chloroplastMembrane] → holo-[acyl-carrier-protein] [chloroplast] + [GL0301] TG(16:0/16:0/16:0) [plastoglobuli]
   Genes: ATSus_1_1G49760 or ATSus_1_3G35930

149. phytyl ester synthase, EC 2.3.1.-
   [FA0705] CoA 18:2(9Z,12Z) [Linoleoyl-CoA] [chloroplastMembrane] + [GL0201] DG(16:0/16:0) [chloroplastMembrane] → CoA [chloroplast] + [GL0301] TG(16:0/16:0/18:2(9Z,12Z)) [plastoglobuli]
   Genes: ATSus_1_1G49760 or ATSus_1_3G35930

150. phytyl ester synthase, EC 2.3.1.-
   [FA0705] CoA 18:3(9Z,12Z,15Z) [Linolenoyl-CoA] [chloroplastMembrane] + [GL0201] DG(16:0/16:0) [chloroplastMembrane] → CoA [chloroplast] + [GL0301] TG(16:0_16:0_18:3(9Z,12Z,15Z)) [plastoglobuli]
   Genes: ATSus_1_1G49760 or ATSus_1_3G35930

151. phytyl ester synthase, EC 2.3.1.-
   [FA0705] CoA 16:1(7Z) [cis-hexadec-7-enoyl-CoA] [chloroplastMembrane] + [GL0201] DG(16:0/16:0) [chloroplastMembrane] → CoA [chloroplast] + [GL0301] TG(16:0_16:0_16:1(7Z)) [plastoglobuli]
   Genes: ATSus_1_1G49760 or ATSus_1_3G35930

152. phytyl ester synthase, EC 2.3.1.-
   [FA0705] CoA 16:2(7Z,10Z) [(7Z,10Z)-Hexadecadienoyl-CoA] [chloroplastMembrane] + [GL0201] DG(16:0/16:0) [chloroplastMembrane] → CoA [chloroplast] + [GL0301] TG(16:0/16:0/16:2(7Z,10Z)) [plastoglobuli]
   Genes: ATSus_1_1G49760 or ATSus_1_3G35930

153. phytyl ester synthase, EC 2.3.1.-
   [FA0705] CoA 16:3(7Z,10Z,13Z) [(7Z,10Z,13Z)-Hexadecatrienoyl-CoA] [chloroplastMembrane] + [GL0201] DG(16:0/16:0) [chloroplastMembrane] → CoA [chloroplast] + [GL0301] TG(16:0/16:0/16:3(7Z,10Z,13Z)) [plastoglobuli]
   Genes: ATSus_1_1G49760 or ATSus_1_3G35930

154. phytyl ester synthase, EC 2.3.1.-
   [FA0706] 18:0-acp [Stearoyl-(acyl-carrier-protein)] [chloroplast] + [GL0201] DG(16:0/16:0) [chloroplastMembrane] → holo-[acyl-carrier-protein] [chloroplast] + [GL0301] TG(16:0/16:0/18:0) [plastoglobuli]
   Genes: ATSus_1_1G49760 or ATSus_1_3G35930

155. phytyl ester synthase, EC 2.3.1.-
   [FA0706] 18:1(9Z)-acp [Oleoyl-(acyl-carrier-protein)] [chloroplast] + [GL0201] DG(16:0/16:0) [chloroplastMembrane] → holo-[acyl-carrier-protein] [chloroplast] + [GL0301] TG(16:0_16:0_18:1(9Z)) [plastoglobuli]
   Genes: ATSus_1_1G49760 or ATSus_1_3G35930

Subsystem: lipid remodeling, cold stress